699035.5 (emmamglass/PATHGENN): D-Glutamine and D-glutamate metabolism
Organism: Clostridioides difficile M120
4 reactions and 5 genes.
The model file names no subsystems; reactions are grouped by the subsystem or pathway that their identifiers have in BiGG, VMH, KEGG or MetaCyc, so a group may be only a fragment of its pathway.
Identifiers like hht:F506_08165 are KEGG genes, often of other species, which seem to stand in for this genome's matching genes.

- D-Glutamine + H2O => NH3 + D-Glutamate in the cytosol. D-Glutamine amidohydrolase (EC 3.5.1.2, 3.5.1.35, 3.5.1.38), encoded by hht:F506_08165 or cdf:CD630_05580.
- UDP-N-acetylmuramoyl-L-alanine + ATP + D-Glutamate => UDP-N-acetylmuramoyl-L-alanyl-D-glutamate + ADP + Phosphate + H+ in the cytosol. UDP-N-acetylmuramoyl-L-alanine:D-glutamate ligase(ADP-forming) (EC 6.3.2.9), encoded by cdf:CD630_26530.
- L-Glutamate <=> D-Glutamate in the cytosol. Glutamate Racemase (EC 5.1.1.3), encoded by cdf:CD630_35620.
- ATP + L-Alanine + UDP-MurNAc => ADP + Phosphate + H+ + UDP-N-acetylmuramoyl-L-alanine in the cytosol. UDP-N-acetylmuramate:L-alanine ligase (ADP-forming) (EC 6.3.2.8), encoded by cdf:CD630_35180.

Genes: hht:F506_08165, cdf:CD630_05580, cdf:CD630_26530, cdf:CD630_35620, cdf:CD630_35180